# Glycerolipid metabolism - Lactobacillus helveticus DPC 4571
KEGG pathway lhe00561
Organism: Lactobacillus helveticus DPC 4571 (Prokaryotes > Bacteria > Bacilli > Lactobacillus)
Derived from the reference map by orthology, which does not show that the pathway is active here.
Class: Metabolism > Lipid metabolism

[Reactions]
1-Acyl-sn-glycerol 3-phosphate => Phosphatidate. Phosphatidate + CoA <=> 1-Acyl-sn-glycerol 3-phosphate + Acyl-CoA (R02241, EC 2.3.1.51). Catalysed by 1-acyl-sn-glycerol-3-phosphate acyltransferase: lhv_1358.
Acyl phosphate + sn-Glycerol 3-phosphate => 1-Acyl-sn-glycerol 3-phosphate. Acyl phosphate + sn-Glycerol 3-phosphate <=> 1-Acyl-sn-glycerol 3-phosphate + Orthophosphate (R12241, EC 2.3.1.275). Catalysed by acyl phosphate:glycerol-3-phosphate acyltransferase: lhv_0205, lhv_1231.
1,2-Diacyl-sn-glycerol => Phosphatidate. ATP + 1,2-Diacyl-sn-glycerol <=> ADP + Phosphatidate (R02240, EC 2.7.1.107). Catalysed by diacylglycerol kinase (ATP): lhv_0556.
Diglucosyldiacylglycerol => Glycerophosphoglycoglycerolipid. Phosphatidylglycerol + Diglucosyldiacylglycerol <=> 1,2-Diacyl-sn-glycerol + Glycerophosphoglycoglycerolipid (R05081, EC 2.7.8.20). Catalysed by lipoteichoic acid synthase: lhv_0470.
1,2-Diacyl-sn-glycerol => 1,2-Diacyl-3-alpha-D-glucosyl-sn-glycerol. UDP-glucose + 1,2-Diacyl-sn-glycerol <=> UDP + 1,2-Diacyl-3-alpha-D-glucosyl-sn-glycerol (R10850, EC 2.4.1.337). Catalysed by 1,2-diacylglycerol 3-alpha-glucosyltransferase: lhv_0467.
alpha-Kojibiosyldiacylglycerol => Glycerophosphoglycoglycerolipid. Phosphatidylglycerol + alpha-Kojibiosyldiacylglycerol <=> 1,2-Diacyl-sn-glycerol + Glycerophosphoglycoglycerolipid (R10849, EC 2.7.8.20). Catalysed by lipoteichoic acid synthase: lhv_0470.
D-Glycerate => 2-Phospho-D-glycerate. D-Glycerate + ATP <=> 2-Phospho-D-glycerate + ADP (R08572, EC 2.7.1.165). Catalysed by glycerate 2-kinase: lhv_0764.
Acyl-[acyl-carrier protein] => Acyl phosphate. Acyl-[acyl-carrier protein] + Orthophosphate <=> Acyl phosphate + Acyl-carrier protein (R12240, EC 2.3.1.274). Catalysed by phosphate acyltransferase: lhv_1393.
